One subsystem of AGORA2 Enterococcus faecalis SS 7, a genome-scale metabolic model of Enterococcus faecalis SS 7, version 2.01: 15 reactions and 21 genes.

- 5-Deoxyadenosine + H2O -> 5-deoxyribose + Adenine in the cytosol. 5-deoxyadenosine nuclosidase, no gene assigned.
- S-Adenosyl-L-methionine + H+ -> S-Adenosylmethioninamine + CO2 in the cytosol. Adenosylmethionine Decarboxylase (EC 4.1.1.50), no gene assigned.
- agmatinium(2+) + H2O -> N-Carbamoylputrescine + Ammonium in the cytosol. Agmantine deiminase (EC 3.5.3.12), encoded by WO3_RS06760.
- L-arginine + H2O -> L-citrulline + Ammonium in the cytosol. Arginine deiminase (EC 3.5.3.6), encoded by WO3_RS04250.
- ATP + CO2 + Ammonium <-> ADP + Carbamoyl phosphate + 2 H+ in the cytosol. Carbamate kinase (EC 2.7.2.2), encoded by WO3_RS05185 or WO3_RS14360 or WO3_RS06765 or WO3_RS04260.
- 2-Oxoglutarate + erythro-4-hydroxy-L-glutamate(1-) -> 4-hydroxy-2-oxoglutarate(2-) + L-glutamate in the cytosol. L-Erythro-4-Hydroxyglutamate:2-Oxoglutarate Aminotransferase (EC 2.6.1.1), encoded by WO3_RS13365 or WO3_RS04315 or WO3_RS07545.
- 4-hydroxy-2-oxoglutarate(2-) <-> glyoxylate + Pyruvate in the cytosol. 2-dehydro-3-deoxy-phosphogluconate aldolase (EC 4.1.2.14), encoded by (WO3_RS05365 or WO3_RS17035 or WO3_RS17435 or WO3_RS13575) and (WO3_RS13575 or WO3_RS17435 or WO3_RS17035 or WO3_RS05365).
- ATP + L-glutamate -> ADP + L-Glutamate 5-phosphate in the cytosol. glutamate 5-kinase (EC 2.7.2.11), encoded by 1169298.3.79.peg.
- L-Glutamate 5-phosphate + H+ + NADPH <-> L-Glutamate 5-semialdehyde + NADP+ + phosphate in the cytosol. Glutamate-5-semialdehyde dehydrogenase, reversible (EC 1.2.1.41), encoded by 1169298.3.78.peg.
- N(2)-acetyl-L-ornithine + L-glutamate <-> N-acetyl-L-glutamate(2-) + Ornithine in the cytosol. ornithine transacetylase (EC 2.3.1.35), encoded by 1169298.3.2159_17.peg or 1169298.3.2720_17.peg.
- Ornithine -> Ammonium + L-proline in the cytosol. ornithine cyclodeaminase (EC 4.3.1.12), encoded by 1169298.3.151.peg.
- NADP+ + L-proline <-> 1-Pyrroline-5-carboxylate + 2 H+ + NADPH in the cytosol. L-ProlineNADP+ 5-oxidoreductase (EC 1.5.1.2), encoded by WO3_RS13800 or WO3_RS07885.
- NAD+ + L-proline -> 1-Pyrroline-5-carboxylate + 2 H+ + NADH in the cytosol. L-ProlineNAD+ 5-Oxidoreductase (EC 1.5.1.2, 1.5.99.8), encoded by WO3_RS13800 or WO3_RS07885.
- 2-Oxoglutarate + Ornithine -> L-Glutamate 5-semialdehyde + L-glutamate in the cytosol. ornithine transaminase (EC 2.6.1.13), no gene assigned.
- 5-Methylthioadenosine + H2O -> 5-Methylthio-D-ribose + Adenine in the cytosol. methylthioadenosine nucleosidase (EC 3.2.2.16), encoded by WO3_RS14910 and WO3_RS14910.

Subsystem: Arginine and proline metabolism